# Degradation of aromatic compounds - Nonlabens ulvanivorans
KEGG pathway nul01220
Organism: Nonlabens ulvanivorans (Prokaryotes > Bacteria > Bacteroidota > Nonlabens)
The steps and any description are KEGG's general ones. This genome's genes are matched to them by orthology.
Only part of this genome's gene assignments is listed here.
Class: Pathway map

Reactions
- 2-Hydroxymuconate semialdehyde => 2-Hydroxymuconate. 2-Hydroxymuconate semialdehyde + NAD+ + H2O <=> 2-Hydroxymuconate + NADH + H+ (R02762, EC 1.2.1.85). Catalysed by aminomuconate-semialdehyde/2-hydroxymuconate-6-semialdehyde dehydrogenase: R1T42_09560.
- 2-Hydroxy-5-methyl-cis,cis-muconic semialdehyde => 2-Hydroxy-5-methyl-cis,cis-muconate. 2-Hydroxy-5-methyl-cis,cis-muconic semialdehyde + NAD+ + H2O <=> 2-Hydroxy-5-methyl-cis,cis-muconate + NADH + H+ (R05353, EC 1.2.1.85). Catalysed by aminomuconate-semialdehyde/2-hydroxymuconate-6-semialdehyde dehydrogenase: R1T42_09560.
- 2-Hydroxy-6-ketononatrienedioate => 2-Hydroxy-2,4-pentadienoate. 2-Hydroxy-6-ketononatrienedioate + H2O <=> 2-Hydroxy-2,4-pentadienoate + Fumarate (R06789, EC 3.7.1.14). Catalysed by 2-hydroxy-6-oxonona-2,4-dienedioate hydrolase: R1T42_09075.
- Succinate + 2-Hydroxy-2,4-pentadienoate => 2-Hydroxy-6-oxonona-2,4-diene-1,9-dioate. 2-Hydroxy-2,4-pentadienoate + Succinate <=> 2-Hydroxy-6-oxonona-2,4-diene-1,9-dioate + H2O (R02603, EC 3.7.1.14). Catalysed by 2-hydroxy-6-oxonona-2,4-dienedioate hydrolase: R1T42_09075.
- 6-Hydroxyhexanoic acid => Adipate semialdehyde. 6-Hydroxyhexanoic acid + NADP+ <=> Adipate semialdehyde + NADPH + H+ (R05231, EC 1.1.1.2). Catalysed by alcohol dehydrogenase (NADP+): R1T42_00815.
